A KEGG organism pathway
Organism: Streptococcus pneumoniae ST556 (serotype 19F) (Prokaryotes > Bacteria > Bacilli > Streptococcus)
Derived from the reference map by orthology, which does not show that the pathway is active here.

Reaction sequence 1:
(1) Acetyl-CoA <=> Acetyl phosphate. Acetyl-CoA + Orthophosphate <=> CoA + Acetyl phosphate (R00230, EC 2.3.1.8). Catalysed by phosphate acetyltransferase: eutD (MYY_1148).
(2) Acetyl phosphate <=> Acetate. ATP + Acetate <=> ADP + Acetyl phosphate (R00315, EC 2.7.2.1). Catalysed by acetate kinase: MYY_1963.

Name of this pathway: Taurine and hypotaurine metabolism - Streptococcus pneumoniae ST556 (serotype 19F)
KEGG pathway snd00430
Class: Metabolism > Metabolism of other amino acids

Modules complete in this genome:
* Phosphate acetyltransferase-acetate kinase pathway, acetyl-CoA => acetate (M00579)
